Nucleotide metabolism - Chlamydia muridarum Nigg3 clone G0.1.1
KEGG pathway cmm01232
Organism: Chlamydia muridarum Nigg3 clone G0.1.1 (Prokaryotes > Bacteria > Chlamydiota > Chlamydia)
The steps and any description are KEGG's general ones. This genome's genes are matched to them by orthology.
Only part of this genome's gene assignments is listed here.
Class: Pathway map

Deoxyribonucleotide biosynthesis, ADP/GDP/CDP/UDP => dATP/dGTP/dCTP/dUTP (module M00053, complete in this genome):
1) ADP => dADP. dADP + Thioredoxin disulfide + H2O <=> Thioredoxin + ADP (R02017, EC 1.17.4.1). Catalysed by ribonucleoside-diphosphate reductase alpha chain: NC80_01065; ribonucleoside-diphosphate reductase beta chain: NC80_01070.
2) dADP <=> dATP. ATP + dADP <=> ADP + dATP (R01137, EC 2.7.4.6). Catalysed by nucleoside-diphosphate kinase: NC80_03970.
3) New starting compound: GDP => dGDP. dGDP + Thioredoxin disulfide + H2O <=> GDP + Thioredoxin (R02019, EC 1.17.4.1). Catalysed by ribonucleoside-diphosphate reductase alpha chain: NC80_01065; ribonucleoside-diphosphate reductase beta chain: NC80_01070.
4) dGDP <=> dGTP. ATP + dGDP <=> ADP + dGTP (R01857, EC 2.7.4.6). Catalysed by nucleoside-diphosphate kinase: NC80_03970.
5) New starting compound: CDP => dCDP. dCDP + Thioredoxin disulfide + H2O <=> Thioredoxin + CDP (R02024, EC 1.17.4.1). Catalysed by ribonucleoside-diphosphate reductase alpha chain: NC80_01065; ribonucleoside-diphosphate reductase beta chain: NC80_01070.
6) dCDP <=> dCTP. ATP + dCDP <=> ADP + dCTP (R02326, EC 2.7.4.6). Catalysed by nucleoside-diphosphate kinase: NC80_03970.
7) New starting compound: UDP <=> dUDP. dUDP + Thioredoxin disulfide + H2O <=> Thioredoxin + UDP (R02018, EC 1.17.4.1). Catalysed by ribonucleoside-diphosphate reductase alpha chain: NC80_01065; ribonucleoside-diphosphate reductase beta chain: NC80_01070.
8) dUDP <=> dUTP. ATP + dUDP <=> ADP + dUTP (R02331, EC 2.7.4.6). Catalysed by nucleoside-diphosphate kinase: NC80_03970.

Guanine ribonucleotide biosynthesis, IMP => GDP,GTP (module M00050, complete in this genome):
1) IMP => Xanthosine 5'-phosphate. IMP + NAD+ + H2O <=> Xanthosine 5'-phosphate + NADH + H+ (R01130, EC 1.1.1.205). Catalysed by IMP dehydrogenase: NC80_02190.
2) Xanthosine 5'-phosphate => GMP. ATP + Xanthosine 5'-phosphate + Ammonia <=> AMP + Diphosphate + GMP (R01230, EC 6.3.5.2). Catalysed by GMP synthase (glutamine-hydrolysing): NC80_02185. Alternatively: ATP + Xanthosine 5'-phosphate + L-Glutamine + H2O <=> AMP + Diphosphate + GMP + L-Glutamate (R01231, EC 6.3.5.2). Catalysed by GMP synthase (glutamine-hydrolysing): NC80_02185.
3) GMP <=> GDP. ATP + GMP <=> ADP + GDP (R00332, EC 2.7.4.8). Catalysed by guanylate kinase: NC80_01490.
4) GDP <=> GTP. ATP + GDP <=> ADP + GTP (R00330, EC 2.7.4.6). Catalysed by nucleoside-diphosphate kinase: NC80_03970.

Pyrimidine ribonucleotide biosynthesis, UMP => UDP/UTP,CDP/CTP (module M00052, complete in this genome):
1) UMP <=> UDP. ATP + UMP <=> ADP + UDP (R00158, EC 2.7.4.22). Catalysed by uridylate kinase: NC80_00260.
2) UDP <=> UTP. ATP + UDP <=> ADP + UTP (R00156, EC 2.7.4.6). Catalysed by nucleoside-diphosphate kinase: NC80_03970.
3) UTP => CTP. ATP + UTP + Ammonia <=> ADP + Orthophosphate + CTP (R00571, EC 6.3.4.2). Catalysed by CTP synthase: pyrG (NC80_02260). Alternatively: ATP + UTP + L-Glutamine + H2O <=> ADP + Orthophosphate + CTP + L-Glutamate (R00573, EC 6.3.4.2). Catalysed by CTP synthase: pyrG.
4) CTP <=> CDP. ATP + CDP <=> ADP + CTP (R00570, EC 2.7.4.6). Catalysed by nucleoside-diphosphate kinase: NC80_03970.

Pyrimidine deoxyribonucleotide biosynthesis, UDP => dTTP (module M00938, partly present):
1) UDP <=> dUDP. Reaction R02018 (NC80_01065, NC80_01070), as in step 7 of module M00053.
2) dUDP <=> dUTP. Reaction R02331 (NC80_03970), as in step 8 of module M00053.
3) dUTP => dUMP. dUTP + H2O <=> dUMP + Diphosphate (R02100, EC 3.6.1.23). Catalysed by dUTP diphosphatase: NC80_02840.
4) dUMP => dTMP. Reaction R02101 or R06613.
5) dTMP => dTDP. ATP + dTMP <=> ADP + dTDP (R02094, EC 2.7.4.9). Catalysed by dTMP kinase: NC80_02285.
6) dTDP <=> dTTP. ATP + dTDP <=> ADP + dTTP (R02093, EC 2.7.4.6). Catalysed by nucleoside-diphosphate kinase: NC80_03970.

Adenine ribonucleotide degradation, AMP => Urate (module M00958, partly present):
1) AMP => IMP. Reaction R00181.
2) IMP => Inosine. IMP + H2O <=> Inosine + Orthophosphate (R01126, EC 3.1.3.5). Catalysed by 5'/3'-nucleotidase: NC80_02455.
3) From the substrate of step 1: AMP => Adenosine. AMP + H2O <=> Adenosine + Orthophosphate (R00183, EC 3.1.3.5). Catalysed by 5'/3'-nucleotidase: NC80_02455.
4) Adenosine => Inosine. Adenosine + H2O <=> Inosine + Ammonia (R01560, EC 3.5.4.4). Catalysed by purine-nucleoside/S-methyl-5'-thioadenosine phosphorylase / adenosine deaminase: NC80_01620.
5) Inosine <=> Hypoxanthine. Inosine + Orthophosphate <=> Hypoxanthine + alpha-D-Ribose 1-phosphate (R01863, EC 2.4.2.1). Catalysed by purine-nucleoside/S-methyl-5'-thioadenosine phosphorylase / adenosine deaminase: NC80_01620.
6) Hypoxanthine => Xanthine. Reaction R01768 or R01769.
7) Xanthine => Urate. Reaction R02103 or R02107.

Adenine ribonucleotide biosynthesis, IMP => ADP,ATP (module M00049, partly present):
1) IMP => N6-(1,2-Dicarboxyethyl)-AMP. Reaction R01135.
2) N6-(1,2-Dicarboxyethyl)-AMP => AMP. Reaction R01083.
3) AMP <=> ADP. ATP + AMP <=> 2 ADP (R00127, EC 2.7.4.3). Catalysed by adenylate kinase: NC80_01990.
4) ADP <=> ATP. ATP + NDP <=> ADP + Nucleoside triphosphate (R00331, EC 2.7.4.6). Catalysed by nucleoside-diphosphate kinase: NC80_03970.

Guanine ribonucleotide degradation, GMP => Urate (module M00959, partly present):
1) GMP => Guanosine. GMP + H2O <=> Guanosine + Orthophosphate (R01227, EC 3.1.3.5). Catalysed by 5'/3'-nucleotidase: NC80_02455.
2) Guanosine <=> Guanine. Guanosine + Orthophosphate <=> Guanine + alpha-D-Ribose 1-phosphate (R02147, EC 2.4.2.1). Catalysed by purine-nucleoside/S-methyl-5'-thioadenosine phosphorylase / adenosine deaminase: NC80_01620.
3) Guanine => Xanthine. Reaction R01676.
4) Xanthine => Urate. Reaction R02103 or R02107.

Further reactions:
* AMP => Adenine. AMP + H2O <=> Adenine + D-Ribose 5-phosphate (R00182, EC 3.2.2.4). Catalysed by AMP nucleosidase: NC80_00680.
* dGMP => Deoxyguanosine. dGMP + H2O <=> Deoxyguanosine + Orthophosphate (R01968, EC 3.1.3.5). Catalysed by 5'/3'-nucleotidase: NC80_02455.
* dGMP <=> dGDP. ATP + dGMP <=> ADP + dGDP (R02090, EC 2.7.4.8). Catalysed by guanylate kinase: NC80_01490.
* Uracil => UMP. UMP + Diphosphate <=> Uracil + 5-Phospho-alpha-D-ribose 1-diphosphate (R00966, EC 2.4.2.9). Catalysed by uracil phosphoribosyltransferase: NC80_04210.
* UMP => Uridine. UMP + H2O <=> Uridine + Orthophosphate (R00963, EC 3.1.3.5). Catalysed by 5'/3'-nucleotidase: NC80_02455.
* CMP => Cytidine. CMP + H2O <=> Cytidine + Orthophosphate (R00511, EC 3.1.3.5). Catalysed by 5'/3'-nucleotidase: NC80_02455.
* CMP <=> CDP. ATP + CMP <=> ADP + CDP (R00512, EC 2.7.4.25). Catalysed by CMP/dCMP kinase: NC80_03700.
* dUMP => dUDP. ATP + dUMP <=> ADP + dUDP (R02098, EC 2.7.4.9). Catalysed by dTMP kinase: NC80_02285.
* dUMP => Deoxyuridine. dUMP + H2O <=> Deoxyuridine + Orthophosphate (R02102, EC 3.1.3.5). Catalysed by 5'/3'-nucleotidase: NC80_02455.
* dCMP => Deoxycytidine. dCMP + H2O <=> Deoxycytidine + Orthophosphate (R01664, EC 3.1.3.5). Catalysed by 5'/3'-nucleotidase: NC80_02455.
* dCMP <=> dCDP. ATP + dCMP <=> ADP + dCDP (R01665, EC 2.7.4.25). Catalysed by CMP/dCMP kinase: NC80_03700.
* dCTP => dUTP. dCTP + H2O <=> dUTP + Ammonia (R02325, EC 3.5.4.13). Catalysed by dCTP deaminase: NC80_01535.
* dTMP => Thymidine. dTMP + H2O <=> Thymidine + Orthophosphate (R01569, EC 3.1.3.5). Catalysed by 5'/3'-nucleotidase: NC80_02455.
* Adenosine <=> Adenine. Adenosine + Orthophosphate <=> Adenine + alpha-D-Ribose 1-phosphate (R01561, EC 2.4.2.1). Catalysed by purine-nucleoside/S-methyl-5'-thioadenosine phosphorylase / adenosine deaminase: NC80_01620.
* Xanthosine 5'-phosphate => Xanthosine. Xanthosine 5'-phosphate + H2O <=> Xanthosine + Orthophosphate (R02719, EC 3.1.3.5). Catalysed by 5'/3'-nucleotidase: NC80_02455.
* XTP => Xanthosine 5'-phosphate. XTP + H2O <=> Xanthosine 5'-phosphate + Diphosphate (R02720, EC 3.6.1.66). Catalysed by XTP/dITP diphosphohydrolase: NC80_04520.
* dIDP <=> dITP. ATP + dIDP <=> ADP + dITP (R03530, EC 2.7.4.6). Catalysed by nucleoside-diphosphate kinase: NC80_03970.
* dITP => 2'-Deoxyinosine 5'-phosphate. dITP + H2O <=> 2'-Deoxyinosine 5'-phosphate + Diphosphate (R03531, EC 3.6.1.66). Catalysed by XTP/dITP diphosphohydrolase: NC80_04520.
* 2'-Deoxyinosine 5'-phosphate => Deoxyinosine. 2'-Deoxyinosine 5'-phosphate + H2O <=> Deoxyinosine + Orthophosphate (R12958, EC 3.1.3.5). Catalysed by 5'/3'-nucleotidase: NC80_02455.
* IDP <=> ITP. ATP + IDP <=> ADP + ITP (R00722, EC 2.7.4.6). Catalysed by nucleoside-diphosphate kinase: NC80_03970.
* dAMP <=> dADP. ATP + dAMP <=> ADP + dADP (R01547, EC 2.7.4.3). Catalysed by adenylate kinase: NC80_01990.
* dAMP => Deoxyadenosine. dAMP + H2O <=> Deoxyadenosine + Orthophosphate (R02088, EC 3.1.3.5). Catalysed by 5'/3'-nucleotidase: NC80_02455.

Modules complete in this genome:
* Guanine ribonucleotide biosynthesis, IMP => GDP,GTP (M00050)
* Pyrimidine ribonucleotide biosynthesis, UMP => UDP/UTP,CDP/CTP (M00052)
* Deoxyribonucleotide biosynthesis, ADP/GDP/CDP/UDP => dATP/dGTP/dCTP/dUTP (M00053)
